One subsystem of Path2Models BMID000000142081, a genome-scale metabolic model of secondary endosymbiont of Heteropsylla cubana: 39 reactions and 29 genes.
The model assigns no subsystems; reactions are grouped by the KEGG pathway of their KEGG reaction, so a group may be only a fragment of its pathway. Arrows are two-way because the pipeline did not curate directions.

1. ATP:pyruvate 2-O-phosphotransferase, EC 2.7.1.40
   pyruvate + ATP ⇌ H(+) + ADP + phosphoenolpyruvate  (intracellular)
   Genes: A35E_00257

2. GTP:pyruvate 2-O-phosphotransferase, EC 2.7.1.40
   H(+) + pyruvate + GTP ⇌ H(+) + GDP(2-) + phosphoenolpyruvate  (intracellular)
   Genes: A35E_00257

3. 2'-Deoxyguanosine 5'-diphosphate:oxidized-thioredoxin 2'-oxidoreductase, EC 1.17.4.1
   thioredoxin + GDP(2-) ⇌ thioredoxin disulfide + H2O + dGDP  (intracellular)
   Genes: A35E_00544 or A35E_00545

4. ATP:dGMP phosphotransferase, EC 2.7.4.12, 2.7.4.8
   dGDP + ADP ⇌ ATP + dGMP(2-)  (intracellular)
   Genes: A35E_00607

5. dGTP:pyruvate 2-O-phosphotransferase, EC 2.7.1.40
   pyruvate + dGTP(3-) ⇌ H(+) + dGDP + phosphoenolpyruvate  (intracellular)
   Genes: A35E_00257

6. ATP:dGDP phosphotransferase, EC 2.7.4.6
   H(+) + ATP + dGDP ⇌ dGTP(3-) + ADP  (intracellular)
   Genes: A35E_00257

7. Deoxyguanosine 5'-triphosphate:DNA deoxynucleotidyltransferase (DNA-directed), EC 2.7.7.7
   diphosphate(3-) + DNA ⇌ dGTP(3-) + DNA  (intracellular)
   Genes: A35E_00002 or A35E_00162 or A35E_00197 or A35E_00271 or A35E_00335 or A35E_00418 or A35E_00430 or A35E_00510 or A35E_00603

8. Deoxyadenosine 5'-triphosphate:DNA deoxynucleotidyltransferase (DNA-directed), EC 2.7.7.7
   diphosphate(3-) + DNA ⇌ dATP + DNA  (intracellular)
   Genes: A35E_00002 or A35E_00162 or A35E_00197 or A35E_00271 or A35E_00335 or A35E_00418 or A35E_00430 or A35E_00510 or A35E_00603

9. dATP:pyruvate 2-O-phosphotransferase, EC 2.7.1.40
   pyruvate + dATP ⇌ H(+) + dADP + phosphoenolpyruvate  (intracellular)
   Genes: A35E_00257

10. 2'-Deoxyadenosine 5'-diphosphate:oxidized-thioredoxin 2'-oxidoreductase, EC 1.17.4.1
   thioredoxin + ADP ⇌ thioredoxin disulfide + H2O + dADP  (intracellular)
   Genes: A35E_00544 or A35E_00545

11. ATP:dAMP phosphotransferase, EC 2.7.4.11, 2.7.4.3
   dADP + ADP ⇌ ATP + dAMP  (intracellular)
   Genes: A35E_00180

12. ATP:dADP phosphotransferase, EC 2.7.4.6
   ATP + dADP ⇌ dATP + ADP  (intracellular)
   Genes: A35E_00257

13. IMP:L-aspartate ligase (GDP-forming), EC 6.3.4.4
   H(+) + IMP(2-) + L-aspartate(1-) + GTP ⇌ 2 H(+) + GDP(2-) + N(6)-(1,2-dicarboxylatoethyl)-AMP(4-) + phosphate  (intracellular)
   Genes: A35E_00224

14. N6-(1,2-dicarboxyethyl)AMP AMP-lyase (fumarate-forming), EC 4.3.2.2
   AMP + fumarate(2-) ⇌ N(6)-(1,2-dicarboxylatoethyl)-AMP(4-)  (intracellular)
   Genes: A35E_00452

15. ATP:GMP phosphotransferase, EC 2.7.4.8
   H(+) + GMP(3-) + ATP ⇌ GDP(2-) + ADP  (intracellular)
   Genes: A35E_00607

16. polyribonucleotide:phosphate guanylyltransferase, EC 2.7.7.8
   A 3'-phosphopolynucleotide + phosphate ⇌ GDP(2-) + A 3'-phosphopolynucleotide  (intracellular)
   Genes: A35E_00600

17. polyribonucleotide:phosphate adenylyltransferase, EC 2.7.7.8
   A 3'-phosphopolynucleotide + phosphate ⇌ A 3'-phosphopolynucleotide + ADP  (intracellular)
   Genes: A35E_00600

18. ATP:polynucleotide adenylyltransferase, EC 2.7.7.19, 2.7.7.48, 2.7.7.6
   ATP + A 3'-phosphopolynucleotide ⇌ diphosphate(3-) + A 3'-phosphopolynucleotide  (intracellular)
   Genes: A35E_00277 or A35E_00320 or A35E_00321 or A35E_00606

19. GTP:RNA guanylyltransferase (DNA-directed), EC 2.7.7.48, 2.7.7.6
   A 3'-phosphopolynucleotide + GTP ⇌ diphosphate(3-) + A 3'-phosphopolynucleotide  (intracellular)
   Genes: A35E_00277 or A35E_00320 or A35E_00321 or A35E_00606

20. Xanthosine-5'-phosphate:ammonia ligase (AMP-forming), EC 6.3.4.1, 6.3.5.2
   2 H(+) + diphosphate(3-) + GMP(3-) + AMP ⇌ NH4(+) + 5'-xanthylate(2-) + ATP  (intracellular)
   Genes: A35E_00181

21. inosine-5'-phosphate:NADP+ oxidoreductase (aminating), EC 1.6.6.8, 1.7.1.7
   2 H(+) + GMP(3-) + NADPH ⇌ IMP(2-) + NH4(+) + NADP(+)  (intracellular)
   Genes: A35E_00031

22. Xanthosine-5'-phosphate:L-glutamine amido-ligase (AMP-forming), EC 6.3.4.1, 6.3.5.2
   H2O + 5'-xanthylate(2-) + ATP + L-glutamine zwitterion ⇌ 2 H(+) + diphosphate(3-) + GMP(3-) + AMP + L-glutamate  (intracellular)
   Genes: A35E_00181

23. GMP:diphosphate 5-phospho-alpha-D-ribosyltransferase, EC 2.4.2.22, 2.4.2.7, 2.4.2.8
   guanine + 5-phosphoribosyl diphosphate ⇌ diphosphate(3-) + GMP(3-)  (intracellular)
   Genes: A35E_00406

24. XMP:pyrophosphate phosphoribosyltransferase, EC 2.4.2.22, 2.4.2.8
   9H-xanthine + 5-phosphoribosyl diphosphate ⇌ diphosphate(3-) + 5'-xanthylate(2-)  (intracellular)
   Genes: A35E_00406

25. ATP:GDP phosphotransferase, EC 2.7.4.6, 2.7.4.8
   H(+) + GTP + ADP ⇌ ATP + GDP(2-)  (intracellular)
   Genes: A35E_00257

26. ATP:D-ribose-5-phosphate diphosphotransferase, EC 2.7.6.1
   H(+) + AMP + 5-phosphoribosyl diphosphate ⇌ ATP + D-ribose 5-phosphate  (intracellular)
   Genes: A35E_00071

27. D-Ribose 1,5-phosphomutase, EC 5.4.2.2, 5.4.2.7
   alpha-D-ribose 1-phosphate(2-) ⇌ D-ribose 5-phosphate  (intracellular)
   Genes: A35E_00144 or A35E_00450

28. 1-(5'-Phosphoribosyl)-5-amino-4-(N-succinocarboxamide)-imidazole AMP-lyase, EC 4.3.2.2
   (2S)-2-[5-amino-1-(5-O-phosphonato-beta-D-ribosyl)imidazole-4-carboxamido]succinate ⇌ 5-amino-1-(5-phospho-D-ribosyl)imidazole-4-carboxamide(2-) + fumarate(2-)  (intracellular)
   Genes: A35E_00452

29. ATP:AMP phosphotransferase, EC 2.7.4.3
   AMP + ATP ⇌ 2 ADP  (intracellular)
   Genes: A35E_00180

30. Deoxyinosine:orthophosphate ribosyltransferase, EC 2.4.2.1, 2.4.2.4
   hypoxanthine + 2-deoxy-alpha-D-ribose 1-phosphate(2-) ⇌ phosphate + 2'-deoxyinosine  (intracellular)
   Genes: A35E_00145

31. Adenosine:phosphate alpha-D-ribosyltransferase, EC 2.4.2.1, 2.4.2.28
   adenosine + phosphate ⇌ adenine + alpha-D-ribose 1-phosphate(2-)  (intracellular)
   Genes: A35E_00145

32. Deoxyadenosine:orthophosphate ribosyltransferase, EC 2.4.2.1, 2.4.2.4
   adenine + 2-deoxy-alpha-D-ribose 1-phosphate(2-) ⇌ 2'-deoxyadenosine + phosphate  (intracellular)
   Genes: A35E_00145

33. Adenosine ribohydrolase, EC 3.2.2.1, 3.2.2.7, 3.2.2.8
   H2O + adenosine ⇌ adenine + beta-D-ribose  (intracellular)
   Genes: A35E_00145

34. Xanthosine:orthophosphate ribosyltransferase, EC 2.4.2.-, 2.4.2.1
   9H-xanthine + alpha-D-ribose 1-phosphate(2-) ⇌ xanthosine + phosphate  (intracellular)
   Genes: A35E_00145

35. inosine:phosphate alpha-D-ribosyltransferase, EC 2.4.2.1, 2.4.2.15, 2.4.2.44
   hypoxanthine + alpha-D-ribose 1-phosphate(2-) ⇌ inosine + phosphate  (intracellular)
   Genes: A35E_00145

36. guanosine:phosphate alpha-D-ribosyltransferase, EC 2.4.2.1, 2.4.2.15
   guanine + alpha-D-ribose 1-phosphate(2-) ⇌ guanosine + phosphate  (intracellular)
   Genes: A35E_00145

37. Deoxyguanosine:orthophosphate ribosyltransferase, EC 2.4.2.1, 2.4.2.4
   guanine + 2-deoxy-alpha-D-ribose 1-phosphate(2-) ⇌ 2'-deoxyguanosine + phosphate  (intracellular)
   Genes: A35E_00145

38. P1,P4-bis(5'-adenosyl)-tetraphosphate nucleotidebisphosphohydrolase, EC 3.6.1.41
   2 H(+) + 2 ADP ⇌ P(1),P(4)-bis(5'-adenosyl) tetraphosphate(4-) + H2O  (intracellular)
   Genes: A35E_00118

39. ATP:ADP phosphatransferase, EC 2.4.2.12, 2.7.4.6, 3.6.4.10
   ATP + ADP ⇌ ATP + ADP  (intracellular)
   Genes: A35E_00257

Genes: A35E_00257, A35E_00071, A35E_00144, A35E_00450, A35E_00544, A35E_00545, A35E_00452, A35E_00600, A35E_00277, A35E_00320, A35E_00321, A35E_00606, A35E_00002, A35E_00162, A35E_00197, A35E_00271, A35E_00335, A35E_00418, A35E_00430, A35E_00510, A35E_00603, A35E_00180, A35E_00224, A35E_00145, A35E_00031, A35E_00181, A35E_00607, A35E_00118, A35E_00406

Subsystem: Purine metabolism